E. coli pgi16h (JBEI/jqmm): Glyoxylate Metabolism
Organism: Escherichia coli str. K-12 substr. MG1655
5 reactions and 7 genes.

1. Glyoxalate carboligase, EC 4.1.1.47
   2 Glyoxylate + H -> 2 Hydroxy 3 oxopropanoate + CO2  (cytosol)
   Genes: gcl

2. TRSAR
   2 Hydroxy 3 oxopropanoate + H + Nicotinamide adenine dinucleotide reduced -> R Glycerate + NAD+  (cytosol)
   Genes: garR or glxR

3. Glycerate kinase, EC 2.7.1.31
   ATP + R Glycerate -> 3 Phospho D glycerate + ADP + H  (cytosol)
   Genes: glxK or garK

4. Glycolate dehydrogenase (NAD), EC 1.1.1.26, 1.1.1.29, 1.1.1.79
   Glyoxylate + H + Nicotinamide adenine dinucleotide reduced -> Glycolate + NAD+  (cytosol)
   Genes: ghrB or ghrA

5. Glycolate dehydrogenase (NADP), EC 1.1.1.79
   Glyoxylate + H + Nicotinamide adenine dinucleotide phosphate reduced -> Glycolate + NADP+  (cytosol)
   Genes: ghrA or ghrB

Genes: gcl, glxK, garK, ghrB, ghrA, garR, glxR